One subsystem of Path2Models BMID000000140590, a genome-scale metabolic model of Methylobacterium extorquens (strain CM4 / NCIMB 13688): 38 reactions and 49 genes.
The model assigns no subsystems; reactions are grouped by the KEGG pathway of their KEGG reaction, so a group may be only a fragment of its pathway. Arrows are two-way because the pipeline did not curate directions.

1. Acetyl-CoA:acetyl-CoA C-acetyltransferase, EC 2.3.1.16, 2.3.1.9
   CoA + acetoacetyl-CoA(4-) <-> 2 acetyl-CoA(4-)  (intracellular)
   Genes: Mchl_3568 or Mchl_3777

2. acetyl-CoA:enzyme N6-(dihydrolipoyl)lysine S-acetyltransferase, EC 2.3.1.12
   dihydrolipoylprotein + acetyl-CoA(4-) <-> CoA + [Dihydrolipoyllysine-residue acetyltransferase] S-acetyldihydrolipoyllysine  (intracellular)
   Genes: Mchl_3017 or Mchl_1930 or Mchl_3014 or Mchl_3015 or Mchl_3018 or Mchl_4448

3. R03270, EC 1.2.4.1
   H(+) + [Dihydrolipoyllysine-residue acetyltransferase] S-acetyldihydrolipoyllysine + Thiamine diphosphate <-> 2-Hydroxyethyl-ThPP + Enzyme N6-(lipoyl)lysine  (intracellular)
   Genes: Mchl_3014 or Mchl_3015 or Mchl_1930 or Mchl_3017 or Mchl_3018 or Mchl_4448

4. pyruvate:thiamin diphosphate acetaldehydetransferase (decarboxylating), EC 1.2.4.1, 2.2.1.6, 4.1.1.1
   H(+) + H(+) + pyruvate + Thiamine diphosphate <-> CO(2) + 2-Hydroxyethyl-ThPP  (intracellular)
   Genes: Mchl_3014 or Mchl_3015 or Mchl_5061 or Mchl_5349 or Mchl_5351 or Mchl_1930 or Mchl_3017 or Mchl_3018 or Mchl_4448

5. ATP:oxaloacetate carboxy-lyase (transphosphorylating;phosphoenolpyruvate-forming), EC 4.1.1.49
   CO(2) + ADP + phosphoenolpyruvate <-> ATP + oxaloacetate  (intracellular)
   Genes: Mchl_1921 or Mchl_2137 or Mchl_4993

6. (S)-malate:NAD+ oxidoreductase, EC 1.1.1.299, 1.1.1.37, 1.1.1.38
   H(+) + NADH(2-) + oxaloacetate <-> NAD(+) + (S)-malate  (intracellular)
   Genes: Mchl_1925

7. (S)-malate hydro-lyase (fumarate-forming), EC 4.2.1.2
   H2O + fumarate(2-) <-> (S)-malate  (intracellular)
   Genes: Mchl_1724 or Mchl_2891

8. (S)-Malate:NADP+ oxidoreductase(oxaloacetate-decarboxylating), EC 1.1.1.38, 1.1.1.39, 1.1.1.40, 4.1.1.3
   CO(2) + pyruvate + NADPH <-> NADP(+) + (S)-malate  (intracellular)
   Genes: Mchl_0787

9. (S)-Malate:(acceptor) oxidoreductase, EC 1.1.5.4, 1.1.99.16
   H(+) + FAD + (S)-malate <-> H(+) + FADH2 + oxaloacetate  (intracellular)
   Genes: Mchl_1788

10. phosphate:oxaloacetate carboxy-lyase (adding phosphate;phosphoenolpyruvate-forming), EC 4.1.1.31
   H(+) + oxaloacetate + phosphate <-> CO(2) + H2O + phosphoenolpyruvate  (intracellular)
   Genes: Mchl_2137 or Mchl_4993 or Mchl_1921

11. pyruvate:ubiquinone oxidoreductase, EC 1.2.5.1
   H2O + pyruvate + Ubiquinone <-> CO(2) + acetate + Ubiquinol  (intracellular)
   Genes: Mchl_1843

12. Acetaldehyde:NAD+ oxidoreductase, EC 1.17.1.4, 1.2.1.18, 1.2.1.19, 1.2.1.21, 1.2.1.22, 1.2.1.24, 1.2.1.28, 1.2.1.3, 1.2.1.31, 1.2.1.32, 1.2.1.36, 1.2.1.39, 1.2.1.41, 1.2.1.46, 1.2.1.47, 1.2.1.48, 1.2.1.5, 1.2.1.69, 1.2.1.8, 1.5.1.12
   H2O + acetaldehyde + NAD(+) <-> 2 H(+) + NADH(2-) + acetate  (intracellular)
   Genes: Mchl_3732

13. ATP:acetate phosphotransferase, EC 2.7.2.1, 2.7.2.15
   acetyl phosphate(2-) + ADP <-> acetate + ATP  (intracellular)
   Genes: Mchl_0498 or Mchl_1295 or Mchl_4216

14. Acetyl-CoA:propanoate CoA-transferase, EC 2.8.3.1
   acetate + propionyl-CoA(4-) <-> acetyl-CoA(4-) + propionate  (intracellular)
   Genes: Mchl_2345

15. acetyl-CoA:3-methyl-2-oxobutanoate C-acetyltransferase (thioester-hydrolysing, carboxymethyl-forming), EC 2.3.3.13, 4.1.3.12
   H2O + acetyl-CoA(4-) + 3-methyl-2-oxobutanoate <-> H(+) + CoA + (2S)-2-isopropylmalate(2-)  (intracellular)
   Genes: Mchl_2901

16. acetyl-CoA:phosphate acetyltransferase, EC 2.3.1.8
   CoA + acetyl phosphate(2-) <-> acetyl-CoA(4-) + phosphate  (intracellular)
   Genes: Mchl_1294

17. acetyl adenylate:CoA acetyltransferase, EC 6.2.1.1
   H(+) + AMP + acetyl-CoA(4-) <-> CoA + acetyl AMP  (intracellular)
   Genes: Mchl_2785 or Mchl_4898

18. ATP:acetate adenylyltransferase, EC 6.2.1.1
   H(+) + acetate + ATP <-> diphosphate(3-) + acetyl AMP  (intracellular)
   Genes: Mchl_2785 or Mchl_4898

19. ATP:pyruvate,phosphate phosphotransferase, EC 2.7.9.1
   pyruvate + ATP + phosphate <-> H(+) + diphosphate(3-) + AMP + phosphoenolpyruvate  (intracellular)
   Genes: Mchl_3117

20. ATP:pyruvate 2-O-phosphotransferase, EC 2.7.1.40
   pyruvate + ATP <-> H(+) + ADP + phosphoenolpyruvate  (intracellular)
   Genes: Mchl_1043 or Mchl_2971 or Mchl_2288

21. NTP:pyruvate O2-phosphotransferase, EC 2.7.1.40
   pyruvate + ribonucleoside triphosphate <-> ribonucleoside diphosphate + phosphoenolpyruvate  (intracellular)
   Genes: Mchl_1043 or Mchl_2971

22. GTP:oxaloacetate carboxy-lyase (adding GTP;phosphoenolpyruvate-forming), EC 4.1.1.32
   H(+) + oxaloacetate + GTP <-> CO(2) + GDP(2-) + phosphoenolpyruvate  (intracellular)
   Genes: Mchl_1921 or Mchl_2137 or Mchl_4993

23. (S)-malate:NAD+ oxidoreductase (decarboxylating), EC 1.1.1.38, 1.1.1.39, 1.1.1.40, 4.1.1.3
   NAD(+) + (S)-malate <-> NADH(2-) + CO(2) + pyruvate  (intracellular)
   Genes: Mchl_0787

24. pyruvate:ferredoxin 2-oxidoreductase (CoA-acetylating), EC 1.2.7.-, 1.2.7.1
   H(+) + CO(2) + reduced ferredoxin + acetyl-CoA(4-) <-> CoA + oxidized ferredoxin + pyruvate  (intracellular)
   Genes: Mchl_1930 or Mchl_3014 or Mchl_3015 or Mchl_3017 or Mchl_3018 or Mchl_4448

25. (R)-Lactate:NAD+ oxidoreductase, EC 1.1.1.28
   H(+) + NADH(2-) + pyruvate <-> (R)-lactate + NAD(+)  (intracellular)
   Genes: Mchl_1278 or Mchl_4751

26. (R)-S-Lactoylglutathione hydrolase, EC 3.1.2.6
   H(+) + (R)-lactate + glutathione <-> (R)-S-lactoylglutathionate(1-) + H2O  (intracellular)
   Genes: Mchl_2733

27. (R)-S-Lactoylglutathione methylglyoxal-lyase (isomerizing), EC 4.4.1.5
   methylglyoxal + glutathione <-> (R)-S-lactoylglutathionate(1-)  (intracellular)
   Genes: Mchl_0474 or Mchl_4654

28. enzyme N6-(dihydrolipoyl)lysine:NAD+ oxidoreductase, EC 1.8.1.4
   H(+) + NADH(2-) + Enzyme N6-(lipoyl)lysine <-> dihydrolipoylprotein + NAD(+)  (intracellular)
   Genes: Mchl_1930 or Mchl_3018 or Mchl_4448 or Mchl_1928 or Mchl_1929 or Mchl_3014 or Mchl_3015 or Mchl_3017

29. Acetyl-CoA:formate C-acetyltransferase, EC 1.97.1.4, 2.3.1.54
   CoA + pyruvate <-> acetyl-CoA(4-) + formate  (intracellular)
   Genes: Mchl_1930 or Mchl_3014 or Mchl_3015 or Mchl_3017 or Mchl_3018 or Mchl_4448

30. Acetyl-CoA:carbon-dioxide ligase (ADP-forming), EC 6.4.1.2
   H(+) + malonyl-CoA(5-) + ADP + phosphate <-> acetyl-CoA(4-) + ATP + bicarbonate  (intracellular)
   Genes: Mchl_1224 or Mchl_1225 or Mchl_4909 or Mchl_5198

31. Acetate:CoA ligase (ADP-forming), EC 6.2.1.13
   CoA + acetate + ATP <-> acetyl-CoA(4-) + ADP + phosphate  (intracellular)
   Genes: Mchl_2785 or Mchl_4898

32. ATP:pyruvate,water phosphotransferase, EC 2.7.9.2
   H2O + pyruvate + ATP <-> 2 H(+) + AMP + phosphoenolpyruvate + phosphate  (intracellular)
   Genes: Mchl_1043 or Mchl_2971

33. ITP:oxaloacetate carboxy-lyase (adding ITP; phosphoenolpyruvate-forming), EC 4.1.1.32, 4.1.1.49
   H(+) + CO(2) + phosphoenolpyruvate + IDP <-> ITP(3-) + oxaloacetate  (intracellular)
   Genes: Mchl_1921 or Mchl_2137 or Mchl_4993

34. (S)-malate:NADP+ oxidoreductase, EC 1.1.1.299, 1.1.1.82
   H(+) + oxaloacetate + NADPH <-> NADP(+) + (S)-malate  (intracellular)
   Genes: Mchl_1925

35. Acetaldehyde:NADP+ oxidoreductase, EC 1.2.1.3, 1.2.1.4, 1.2.1.5
   H2O + NADP(+) + acetaldehyde <-> 2 H(+) + acetate + NADPH  (intracellular)
   Genes: Mchl_3732

36. Acetyl phosphate phosphohydrolase, EC 3.6.1.7
   H2O + acetyl phosphate(2-) <-> H(+) + acetate + phosphate  (intracellular)
   Genes: Mchl_3223

37. diphosphate:acetate phosphotransferase, EC 2.7.2.12
   acetyl phosphate(2-) + phosphate <-> diphosphate(3-) + acetate  (intracellular)
   Genes: Mchl_0498 or Mchl_1295 or Mchl_4216

38. Succinate:ubiquinone oxidoreductase, EC 1.3.5.1
   succinate(2-) + Ubiquinone <-> Ubiquinol + fumarate(2-)  (intracellular)
   Genes: Mchl_3892 or Mchl_3893 or Mchl_3894 or Mchl_3896

Subsystem: Pyruvate metabolism